One subsystem of AGORA2 Sarcina nov ERR171255, a genome-scale metabolic model of Sarcina nov ERR171255, version 2.01: 14 reactions and 14 genes.

1. Deoxyribokinase, EC 2.7.1.15
   ATP + 2-deoxy-D-ribose → 2-deoxy-D-ribose 5-phosphate(2-) + ADP + H+  (cytosol)
   Genes: ERR171255.contigs.RAST.CDS.2702

2. 2-Deoxy-D-ribose-5-phosphate acetaldehyde-lyase, EC 4.1.2.4
   2-deoxy-D-ribose 5-phosphate(2-) ⇌ Acetaldehyde + Glyceraldehyde 3-phosphate  (cytosol)
   Genes: ERR171255.contigs.RAST.CDS.2283

3. 2-dehydro-3-deoxy-D-gluconate-6-phosphate, EC 4.1.2.14
   2-Dehydro-3-deoxy-D-gluconate 6-phosphate ⇌ Glyceraldehyde 3-phosphate + Pyruvate  (cytosol)
   Genes: ERR171255.contigs.RAST.CDS.2085 and ERR171255.contigs.RAST.CDS.2085

4. Transaldolase, EC 2.2.1.2
   Glyceraldehyde 3-phosphate + Sedoheptulose 7-phosphate ⇌ D-Erythrose 4-phosphate + D-Fructose 6-phosphate  (cytosol)
   Genes: ERR171255.contigs.RAST.CDS.1127

5. Sedoheptulose 1,7-bisphosphate D-glyceraldehyde-3-phosphate-lyase, EC 4.1.2.13
   Sedoheptulose 1,7-bisphosphate ⇌ Dihydroxyacetone phosphate + D-Erythrose 4-phosphate  (cytosol)
   Genes: ERR171255.contigs.RAST.CDS.1598

6. Transketolase, EC 2.2.1.1
   D-Erythrose 4-phosphate + D-xylulose 5-phosphate(2-) ⇌ D-Fructose 6-phosphate + Glyceraldehyde 3-phosphate  (cytosol)
   Genes: ERR171255.contigs.RAST.CDS.1348 or ERR171255.contigs.RAST.CDS.1349

7. Transketolase, EC 2.2.1.1
   alpha-D-Ribose 5-phosphate + D-xylulose 5-phosphate(2-) ⇌ Glyceraldehyde 3-phosphate + Sedoheptulose 7-phosphate  (cytosol)
   Genes: ERR171255.contigs.RAST.CDS.1348 or ERR171255.contigs.RAST.CDS.1349

8. ATPSedoheptulose 7-phosphate 1-phosphotransferase, EC 2.7.1.11
   ATP + Sedoheptulose 7-phosphate → ADP + H+ + Sedoheptulose 1,7-bisphosphate  (cytosol)
   Genes: ERR171255.contigs.RAST.CDS.1424 or ERR171255.contigs.RAST.CDS.1296

9. 2-Deoxy-D-Ribose 1-Phosphate 1, 5-Phosphomutase Ec:5.4.2.7
   2-Deoxy-D-ribose 1-phosphate ⇌ 2-deoxy-D-ribose 5-phosphate(2-)  (cytosol)
   Genes: ERR171255.contigs.RAST.CDS.1265

10. Phosphopentomutase, EC 5.4.2.-, 5.4.2.2, 5.4.2.7
   alpha-D-Ribose 1-phosphate ⇌ alpha-D-Ribose 5-phosphate  (cytosol)
   Genes: ERR171255.contigs.RAST.CDS.1265

11. Phosphoribosylpyrophosphate Synthetase, EC 2.7.6.1
   ATP + alpha-D-Ribose 5-phosphate ⇌ AMP + H+ + 5-Phospho-alpha-D-ribose 1-diphosphate  (cytosol)
   Genes: ERR171255.contigs.RAST.CDS.2785 or ERR171255.contigs.RAST.CDS.915

12. Ribose-5-Phosphate Isomerase, EC 5.3.1.6
   alpha-D-Ribose 5-phosphate ⇌ D-ribulose 5-phosphate(2-)  (cytosol)
   Genes: ERR171255.contigs.RAST.CDS.227

13. Ribulose 5-Phosphate 3-Epimerase, EC 5.1.3.1
   D-ribulose 5-phosphate(2-) ⇌ D-xylulose 5-phosphate(2-)  (cytosol)
   Genes: ERR171255.contigs.RAST.CDS.2595

14. Ribokinase, EC 2.7.1.15
   ATP + D-ribose → ADP + H+ + alpha-D-Ribose 5-phosphate  (cytosol)
   Genes: ERR171255.contigs.RAST.CDS.2702

Subsystem: Pentose phosphate pathway